One subsystem of SRR9206143.asm1 (Gibbons-Lab/2021_microbiome_course_data), a genome-scale metabolic model of an organism or community that the file does not name: 8 reactions and 3 genes.
The model file names no subsystems; reactions are grouped by the subsystem or pathway that their identifiers have in BiGG, VMH, KEGG or MetaCyc, so a group may be only a fragment of its pathway.

1. HMEDS
   2-C-methyl-D-erythritol 2,4-cyclodiphosphate + 2 Reduced ferredoxin -> 2 Oxidized ferredoxin + H2O + Hmbpp c  (cytosol)
   Genes: k141_92_54

2. HMEDR
   2 H+ + Hmbpp c + NADH -> H2O + Isopentenyl diphosphate + NAD+  (cytosol)

3. DCPDPS
   Farnesyl diphosphate + 7 Isopentenyl diphosphate -> (E,E,E,E,E,E,E,Z,Z) Decaprenyl diphosphate + 7 Diphosphate  (cytosol)
   MetaNetX MNXR97190

4. UDPDPS2
   (E,E,E,E,E,E,E,Z,Z) Decaprenyl diphosphate + Isopentenyl diphosphate + H+ -> Diphosphate + Undecaprenyl diphosphate  (cytosol)
   Genes: k141_18_180
   MetaNetX MNXR105053

5. Decaprenyl synthase, EC 2.5.1.91
   Farnesyl diphosphate + 7 Isopentenyl diphosphate -> All trans Decaprenyl diphosphate + 7 Diphosphate  (cytosol)
   Genes: k141_18_180 or k141_77_56
   Rhea 27802, 27803; KEGG R09249; MetaNetX MNXR97778

6. Undecaprenyl-diphosphate synthase
   All trans Decaprenyl diphosphate + Isopentenyl diphosphate + H+ -> Diphosphate + Undecaprenyl diphosphate  (cytosol)
   Genes: k141_18_180
   MetaNetX MNXR105052

7. IPDPUDCT
   Geranylgeranyl diphosphate + 7 Isopentenyl diphosphate + H+ -> 7 Diphosphate + Undecaprenyl diphosphate  (cytosol)
   Genes: k141_18_180

8. 2C-methyl-D-erythritol 2,4 cyclodiphosphate dehydratase
   2-C-methyl-D-erythritol 2,4-cyclodiphosphate + H+ -> 1-hydroxy-2-methyl-2-(E)-butenyl 4-diphosphate + H2O  (cytosol)
   Genes: k141_92_54
   MetaNetX MNXR101447

Genes: k141_18_180, k141_77_56, k141_92_54

Subsystem: Polyprenyl Metabolism